2016_01_12_model (marichards/methanococcus): Purine Conversions; Pyrimidine Conversions
Organism: an organism or community that the file does not name
8 reactions and 1 gene.

- ATP + UDP ⇌ ADP + UTP in the cytosol. ATP:nucleoside-diphosphate phosphatransferase (EC 2.7.4.6), encoded by mmp0283.
- ATP + dADP ⇌ ADP + dATP in the cytosol. ATP:nucleoside-diphosphate phosphatransferase (EC 2.7.4.6), encoded by mmp0283.
- ATP + CDP ⇌ ADP + CTP in the cytosol. ATP:nucleoside-diphosphate phosphatransferase (EC 2.7.4.6), encoded by mmp0283.
- ATP + dCDP ⇌ ADP + dCTP in the cytosol. ATP:nucleoside-diphosphate phosphatransferase (EC 2.7.4.6), encoded by mmp0283.
- ATP + IDP ⇌ ADP + ITP in the cytosol. ATP:nucleoside-diphosphate phosphatransferase (EC 2.7.4.6), encoded by mmp0283.
- ATP + dTDP ⇌ ADP + TTP in the cytosol. ATP:nucleoside-diphosphate phosphatransferase (EC 2.7.4.6), encoded by mmp0283.
- ATP + dGDP ⇌ ADP + dGTP in the cytosol. ATP:nucleoside-diphosphate phosphatransferase (EC 2.7.4.6), encoded by mmp0283.
- ATP + GDP ⇌ ADP + GTP in the cytosol. ATP:nucleoside-diphosphate phosphatransferase (EC 2.7.4.6), encoded by mmp0283.